Homo sapiens (RyanYip-Kat/scCompass): Transport, Extracellular (part 1 of 3)
Organism: Homo sapiens
503 reactions and 181 genes.

1. N1-Methylnicotinamide transport (1MNCAMti)
   1 Methylnicotinamide [cytosol] + ATP [cytosol] + H2O [cytosol] → 1 Methylnicotinamide [extracellular space] + ADP [cytosol] + H+ [cytosol] + Phosphate [cytosol]

2. Xenobiotic transport (24NPHte)
   24nph c [extracellular space] ⇌ 24nph c [cytosol]

3. 24,25DHVITD2t (24_25DHVITD2t)
   2425dhvitd2 c [cytosol] → 2425dhvitd2 c [extracellular space]

4. 24,25DHVITD3t (24_25DHVITD3t)
   2425dhvitd3 c [cytosol] → 2425dhvitd3 c [extracellular space]

5. 2 hydroxybutyrate cotransport with proton (2HBt2)
   2 Hydroxybutyrate [extracellular space] + H+ [extracellular space] ⇌ 2 Hydroxybutyrate [cytosol] + H+ [cytosol]
   Genes: SLC16A3 or SLC16A1 or SLC16A7

6. 2-methylcitrate transport via diffusion (2MCITt)
   2-Methylcitrate [cytosol] ⇌ 2-Methylcitrate [extracellular space]

7. 3,4-Dihydroxyphenylethyleneglycol transport (diffusion) (34DHOXPEGt)
   3,4-Dihydroxyphenylethyleneglycol [cytosol] ⇌ 3,4-Dihydroxyphenylethyleneglycol [extracellular space]

8. 3,4-Dihydroxy-L-phenylalanine transport (34DHPHEt)
   34dhphe c [extracellular space] ⇌ 34dhphe c [cytosol]
   Genes: SLC16A10

9. 3-amino-isobutyrate transport (3AIBt)
   3aib c [cytosol] → 3aib c [extracellular space]

10. 3MLDA extracellular transport via diffusion (3MLDAt)
   3mlda c [cytosol] ⇌ 3mlda c [extracellular space]

11. Xenobiotic transport (4HDEBRISOQUINEte)
   4hdebrisoquine c [extracellular space] ⇌ 4hdebrisoquine c [cytosol]

12. Xenobiotic transport (4MTOLBUTAMIDEte)
   4mtolbutamide c [extracellular space] ⇌ 4mtolbutamide c [cytosol]

13. Xenobiotic transport (4NPHSFte)
   4nphsf c [extracellular space] ⇌ 4nphsf c [cytosol]

14. Xenobiotic transport (4NPHte)
   4nph c [extracellular space] ⇌ 4nph c [cytosol]

15. 4-Pyridoxal secretion (4PYRDX)
   4pyrdx c [cytosol] + ATP [cytosol] + H2O [cytosol] → 4pyrdx c [extracellular space] + ADP [cytosol] + H+ [cytosol] + Phosphate [cytosol]

16. Glucuronidated compound transport (5ADTSTSTERONEGLCte)
   5adtststeroneglc c [cytosol] + ATP [cytosol] + H2O [cytosol] → 5adtststeroneglc c [extracellular space] + ADP [cytosol] + H+ [cytosol] + Phosphate [cytosol]
   Genes: ABCC1

17. Sulfonated testosterone transport (5ADTSTSTERONESte)
   5adtststerones c [cytosol] ⇌ 5adtststerones c [extracellular space]

18. 5 alpha dihydrotesterone transport (5ADTSTSTERONEte)
   5adtststerone c [extracellular space] ⇌ 5adtststerone c [cytosol]

19. Xenobiotic transport (5HOMEPRAZOLEte)
   5homeprazole c [extracellular space] ⇌ 5homeprazole c [cytosol]

20. 5-hydroxy-L-tryptophan secretion via secretory vesicle (ATP driven) (5HTRPVESSEC)
   3 5htrp c [cytosol] + 2 ATP [cytosol] + 2 H2O [cytosol] → 3 5htrp c [extracellular space] + 2 ADP [cytosol] + 2 H+ [cytosol] + 2 Phosphate [cytosol]
   Genes: SLC18A1 or SLC18A2

21. 5-Methyltetrahydrofolate transport via receptor binding and protolysis (5MTHFt)
   5-Methyltetrahydrofolate [extracellular space] ⇌ 5-Methyltetrahydrofolate [cytosol]
   Genes: FOLR1 or FOLR1 or FOLR1 or FOLR1 or FOLR3 or 2351_AT1 or FOLR1 or FOLR1

22. 5-methyltetrahydrofolate transport via anion exchange (5MTHFt2)
   5-Methyltetrahydrofolate [extracellular space] + Hydroxide ion [cytosol] ⇌ 5-Methyltetrahydrofolate [cytosol] + Hydroxide ion [extracellular space]
   Genes: SLC19A1 or SLC19A1

23. 5-formyltetrahydrofolate transport via anion exchange (5FTHFt2)
   5-Formyltetrahydrofolate [extracellular space] + Hydroxide ion [cytosol] ⇌ 5-Formyltetrahydrofolate [cytosol] + Hydroxide ion [extracellular space]
   Genes: SLC19A1 or SLC19A1

24. Folate transport via anion exchange (FOLt2)
   Folate [extracellular space] + Hydroxide ion [cytosol] ⇌ Folate [cytosol] + Hydroxide ion [extracellular space]
   Genes: SLC19A1 or SLC19A1

25. Tetrahydrofolate transport via anion exchange (THFt2)
   Hydroxide ion [cytosol] + 5,6,7,8-Tetrahydrofolate [extracellular space] ⇌ Hydroxide ion [extracellular space] + 5,6,7,8-Tetrahydrofolate [cytosol]
   Genes: SLC19A1 or SLC19A1

26. Thiamine monophosphate transport in via anion antiport (THMMPt4)
   Hydroxide ion [cytosol] + Thiamin monophosphate [extracellular space] ⇌ Hydroxide ion [extracellular space] + Thiamin monophosphate [cytosol]
   Genes: SLC19A1 or SLC19A1

27. Thiamine triphosphate transport in via anion antiport (THMTPt)
   3 Hydroxide ion [extracellular space] + Thiamin triphosphate [cytosol] → 3 Hydroxide ion [cytosol] + Thiamin triphosphate [extracellular space]
   Genes: SLC19A1 or SLC19A1

28. Chloride transport via hydroxide countertransport (2:1) (CLOHtex2)
   2 Chloride [extracellular space] + Hydroxide ion [cytosol] → 2 Chloride [cytosol] + Hydroxide ion [extracellular space]
   Genes: SLC26A6 or SLC26A6 or SLC26A6

29. HCO3 CLt (HCO3_CLt)
   Chloride [cytosol] + Bicarbonate [extracellular space] ⇌ Chloride [extracellular space] + Bicarbonate [cytosol]
   Genes: SLC4A3 or SLC4A9 or SLC4A2 or SLC4A1 or SLC4A3

30. Chloride transport via formate countertransport (CLFORtex)
   Chloride [extracellular space] + 2 Formate [cytosol] → Chloride [cytosol] + 2 Formate [extracellular space]
   Genes: SLC26A4

31. K+-Cl- cotransporter (NH4+) (KCC2t)
   Chloride [extracellular space] + Ammonium [extracellular space] ⇌ Chloride [cytosol] + Ammonium [cytosol]
   Genes: SLC12A7 or SLC12A4 or SLC12A6

32. K+-Cl- cotransport (KCCt)
   Chloride [extracellular space] + Potassium [extracellular space] ⇌ Chloride [cytosol] + Potassium [cytosol]
   Genes: SLC12A6 or SLC12A7 or SLC12A5 or SLC12A4

33. NAHCO3 HCLt (NAHCO3_HCLt)
   Chloride [cytosol] + H+ [cytosol] + Bicarbonate [extracellular space] + Sodium [extracellular space] ⇌ Chloride [extracellular space] + H+ [extracellular space] + Bicarbonate [cytosol] + Sodium [cytosol]
   Genes: SLC4A8 or SLC4A10

34. Chloride transport via formate countertransport (2:1) (CLFORtex2)
   2 Chloride [extracellular space] + Formate [cytosol] → 2 Chloride [cytosol] + Formate [extracellular space]
   Genes: SLC26A6 or SLC26A6 or SLC26A6

35. Na+-K+-Cl- cotransport (NH4+) (NKCC2t)
   2 Chloride [extracellular space] + Sodium [extracellular space] + Ammonium [extracellular space] ⇌ 2 Chloride [cytosol] + Sodium [cytosol] + Ammonium [cytosol]
   Genes: SLC12A1 or SLC12A2

36. Na+-K+-Cl- cotransport (NKCCt)
   2 Chloride [extracellular space] + Potassium [extracellular space] + Sodium [extracellular space] ⇌ 2 Chloride [cytosol] + Potassium [cytosol] + Sodium [cytosol]
   Genes: SLC12A1 or SLC12A2

37. Sulfate transport via chloride countertransport (2:1) (SO4CLtex2)
   Chloride [cytosol] + 2 Sulfate [extracellular space] → Chloride [extracellular space] + 2 Sulfate [cytosol]
   Genes: SLC26A6 or SLC26A6 or SLC26A6

38. Chloride transport via bicarbonate countertransport (2:1) (CLHCO3tex2)
   2 Chloride [extracellular space] + Bicarbonate [cytosol] → 2 Chloride [cytosol] + Bicarbonate [extracellular space]
   Genes: SLC26A6 or SLC26A6 or SLC26A6

39. 2HCO3 NAt (2HCO3_NAt)
   2 Bicarbonate [extracellular space] + Sodium [extracellular space] ⇌ 2 Bicarbonate [cytosol] + Sodium [cytosol]
   Genes: SLC4A5 or SLC4A4 or SLC4A5 or SLC4A5 or SLC4A5

40. 3HCO3 NAt (3HCO3_NAt)
   3 Bicarbonate [extracellular space] + Sodium [extracellular space] ⇌ 3 Bicarbonate [cytosol] + Sodium [cytosol]
   Genes: SLC4A5 or SLC4A4 or SLC4A5 or SLC4A5 or SLC4A5

41. Bilirubin beta-diglucuronide transport via bicarbonate countertransport (BILDGLCURt)
   Bildglcur c [extracellular space] + Bicarbonate [cytosol] ⇌ Bildglcur c [cytosol] + Bicarbonate [extracellular space]
   Genes: SLCO1B1

42. Bilirubin beta-diglucuronide transport MDR (BILDGLCURte)
   ATP [cytosol] + Bildglcur c [cytosol] + H2O [cytosol] ⇌ ADP [cytosol] + Bildglcur c [extracellular space] + H+ [cytosol] + Phosphate [cytosol]
   Genes: ABCC1

43. Bilirubin monoglucuronide transport via bicarbonate countertransport (BILGLCURt)
   Bilglcur c [extracellular space] + Bicarbonate [cytosol] ⇌ Bilglcur c [cytosol] + Bicarbonate [extracellular space]
   Genes: SLCO1B1 or SLCO1B3

44. Bilirubin monoglucuronide transport MDR (BILGLCURte)
   ATP [cytosol] + Bilglcur c [cytosol] + H2O [cytosol] ⇌ ADP [cytosol] + Bilglcur c [extracellular space] + H+ [cytosol] + Phosphate [cytosol]
   Genes: ABCC1

45. Bilirubin transport via bicarbonate countertransport (BILIRUBt2)
   Bilirubin [extracellular space] + Bicarbonate [cytosol] ⇌ Bilirubin [cytosol] + Bicarbonate [extracellular space]
   Genes: SLCO1B1

46. Cholate transport via bicarbonate countertransport (CHOLATEt)
   Cholate c [extracellular space] + Bicarbonate [cytosol] ⇌ Cholate c [cytosol] + Bicarbonate [extracellular space]
   Genes: SLCO1A2 or SLCO1B1

47. ABC bile acid transporter (CHOLATEt3)
   ATP [cytosol] + Cholate c [cytosol] + H2O [cytosol] → ADP [cytosol] + Cholate c [extracellular space] + H+ [cytosol] + Phosphate [cytosol]
   Genes: ABCC3 or ABCC3 or ABCB11 or ABCC3

48. Cholate transport via sodium cotransport (CHOLATEt2)
   Cholate c [extracellular space] + 2 Sodium [extracellular space] → Cholate c [cytosol] + 2 Sodium [cytosol]
   Genes: SLC10A1 or SLC10A2

49. Dehydroepiandrosterone sulfate transport via bicarbonate countertransport (DHEASt)
   Dheas c [extracellular space] + Bicarbonate [cytosol] ⇌ Dheas c [cytosol] + Bicarbonate [extracellular space]
   Genes: SLCO1B3 or SLCO2B1 or SLCO1A2 or SLCO1B1

50. Dheas intracellular transport (DHEAStr)
   Dheas c [endoplasmic reticulum] ⇌ Dheas c [cytosol]

51. Estradiol glucuronide transport via bicarbonate countertransport (ESTRADIOLGLCt)
   Estradiolglc c [extracellular space] + Bicarbonate [cytosol] ⇌ Estradiolglc c [cytosol] + Bicarbonate [extracellular space]
   Genes: SLCO4A1 or SLCO1B1 or SLCO1B3 or SLCO1A2 or SLCO1C1

52. 17-beta-D-glucuronide transport (ATP-dependent) (ESTRADIOLGLCt2)
   ATP [cytosol] + Estradiolglc c [cytosol] + H2O [cytosol] → ADP [cytosol] + Estradiolglc c [extracellular space] + H+ [cytosol] + Phosphate [cytosol]
   Genes: ABCC4

53. Estrone 3-sulfate transport via bicarbonate countertransport (ESTRONESt)
   Estrones c [extracellular space] + Bicarbonate [cytosol] ⇌ Estrones c [cytosol] + Bicarbonate [extracellular space]
   Genes: SLCO4A1 or SLCO1A2 or SLCO1C1 or SLCO2B1 or SLCO1B1 or SLCO3A1 or SLCO1B3

54. Glycocholate transport via bicarbonate countertransport (GCHOLAt)
   Gchola c [extracellular space] + Bicarbonate [cytosol] ⇌ Gchola c [cytosol] + Bicarbonate [extracellular space]
   Genes: SLCO1B3 or SLCO1A2 or SLCO1B1

55. ABC bile acid transporter (GCHOLAt3)
   ATP [cytosol] + Gchola c [cytosol] + H2O [cytosol] → ADP [cytosol] + Gchola c [extracellular space] + H+ [cytosol] + Phosphate [cytosol]
   Genes: ABCC3 or ABCC3 or ABCB11 or ABCC3

56. Glycocholate transport via sodium cotransport (GCHOLAt2)
   Gchola c [extracellular space] + 2 Sodium [extracellular space] → Gchola c [cytosol] + 2 Sodium [cytosol]
   Genes: SLC10A1 or SLC10A2

57. Bile acid intracellular transport (GCHOLAte)
   Gchola c [extracellular space] ⇌ Gchola c [cytosol]

58. HCO3 NAt (HCO3_NAt)
   Bicarbonate [extracellular space] + Sodium [extracellular space] ⇌ Bicarbonate [cytosol] + Sodium [cytosol]
   Genes: SLC4A7

59. Chloride transport via bicarbonate countertransport (CLHCOtex)
   Chloride [extracellular space] + 2 Bicarbonate [cytosol] → Chloride [cytosol] + 2 Bicarbonate [extracellular space]
   Genes: SLC26A7 or SLC26A9 or SLC26A9 or SLC26A4 or SLC26A8 or SLC26A8 or SLC26A3 or SLC26A2 or SLC26A7

60. Leukotriene C4 transport via bicarbonate countertransport (LEUKTRC4t)
   Bicarbonate [cytosol] + LeuktrC4 c [extracellular space] ⇌ Bicarbonate [extracellular space] + LeuktrC4 c [cytosol]
   Genes: SLCO1B3 or SLCO1B1

61. Prostaglandin transport via bicarbonate countertransport (PROSTGD2t)
   Bicarbonate [cytosol] + Prostgd2 c [extracellular space] ⇌ Bicarbonate [extracellular space] + Prostgd2 c [cytosol]
   Genes: SLCO2A1

62. Prostaglandin transport via bicarbonate countertransport (PROSTGE1t)
   Bicarbonate [cytosol] + Prostge1 c [extracellular space] ⇌ Bicarbonate [extracellular space] + Prostge1 c [cytosol]
   Genes: SLCO2A1

63. Prostaglandin transport via bicarbonate countertransport (PROSTGE2t)
   Bicarbonate [cytosol] + Prostge2 c [extracellular space] ⇌ Bicarbonate [extracellular space] + Prostge2 c [cytosol]
   Genes: SLCO3A1 or SLCO4A1 or SLCO2A1 or SLCO1A2

64. Taurocholate transport via bicarbonate countertransport (TCHOLAt)
   Bicarbonate [cytosol] + Taurocholic acid [extracellular space] ⇌ Bicarbonate [extracellular space] + Taurocholic acid [cytosol]
   Genes: SLCO1B3 or SLCO4A1 or SLCO1A2 or SLCO1B1

65. T4 transport via bicarbonate countertransport (THYOXt)
   Bicarbonate [cytosol] + Thyox L c [extracellular space] ⇌ Bicarbonate [extracellular space] + Thyox L c [cytosol]
   Genes: SLCO1C1 or SLCO1B1 or SLCO1A2 or SLCO4A1

66. T3 transport via bicarbonate countertransport (TRIODTHYt)
   Bicarbonate [cytosol] + Triodthy c [extracellular space] ⇌ Bicarbonate [extracellular space] + Triodthy c [cytosol]
   Genes: SLCO4A1 or SLCO1B1 or SLCO1B3 or SLCO1A2 or SLCO1C1

67. T3 transport via facilitated diffusion (TRIODTHYt2)
   Triodthy c [extracellular space] ⇌ Triodthy c [cytosol]
   Genes: SLC16A2

68. T4 transport via facilitated diffusion (THYOXt2)
   Thyox L c [extracellular space] ⇌ Thyox L c [cytosol]
   Genes: SLC16A2

69. ABC bile acid transporter (TCHOLAt3)
   ATP [cytosol] + H2O [cytosol] + Taurocholic acid [cytosol] → ADP [cytosol] + H+ [cytosol] + Phosphate [cytosol] + Taurocholic acid [extracellular space]
   Genes: ABCC3 or ABCC3 or ABCB11 or ABCC3

70. Taurocholate transport via sodium cotransport (TCHOLAt2)
   2 Sodium [extracellular space] + Taurocholic acid [extracellular space] → 2 Sodium [cytosol] + Taurocholic acid [cytosol]
   Genes: SLC10A1 or SLC10A2

71. Bile acid intracellular transport (TCHOLAte)
   Taurocholic acid [extracellular space] ⇌ Taurocholic acid [cytosol]

72. Prostaglandin uniport (PROSTGE2t2)
   Prostge2 c [extracellular space] ⇌ Prostge2 c [cytosol]
   Genes: SLC22A2 or SLC22A2 or SLC22A1

73. Prostaglandine E2 transport (ATP-dependent) (PROSTGE2t3)
   ATP [cytosol] + H2O [cytosol] + Prostge2 c [cytosol] → ADP [cytosol] + H+ [cytosol] + Phosphate [cytosol] + Prostge2 c [extracellular space]
   Genes: ABCC4

74. Prostaglandine E1 transport (ATP-dependent) (PROSTGE1t3)
   ATP [cytosol] + H2O [cytosol] + Prostge1 c [cytosol] → ADP [cytosol] + H+ [cytosol] + Phosphate [cytosol] + Prostge1 c [extracellular space]
   Genes: ABCC4

75. Oxalate transport via bicarbonate countertransport (OXAHCOtex)
   2 Bicarbonate [cytosol] + Oxalate [extracellular space] → 2 Bicarbonate [extracellular space] + Oxalate [cytosol]
   Genes: SLC26A1 or SLC26A1 or SLC26A2 or SLC26A1 or SLC26A3

76. Chloride transport via oxalate countertransport (2:1) (CLOXAtex2)
   2 Chloride [extracellular space] + Oxalate [cytosol] → 2 Chloride [cytosol] + Oxalate [extracellular space]
   Genes: SLC26A6 or SLC26A6 or SLC26A6

77. Sulfate transport via oxalate countertransport (2:1) (SO4OXAtex2)
   Oxalate [cytosol] + 2 Sulfate [extracellular space] → Oxalate [extracellular space] + 2 Sulfate [cytosol]
   Genes: SLC26A6 or SLC26A6 or SLC26A6

78. SO4t4 2 (SO4t4_2)
   2 Sodium [extracellular space] + Sulfate [extracellular space] ⇌ 2 Sodium [cytosol] + Sulfate [cytosol]
   Genes: SLC13A4

79. SO4t4 3 (SO4t4_3)
   3 Sodium [extracellular space] + Sulfate [extracellular space] ⇌ 3 Sodium [cytosol] + Sulfate [cytosol]
   Genes: SLC13A1

80. Sulfate transport via bicarbonate countertransport (SO4HCOtex)
   2 Bicarbonate [cytosol] + Sulfate [extracellular space] → 2 Bicarbonate [extracellular space] + Sulfate [cytosol]
   Genes: SLC26A9 or SLC26A1 or SLC26A1 or SLC26A8 or SLC26A2 or SLC26A7 or SLC26A9 or SLC26A7 or SLC26A11 or SLC26A8 or SLC26A1 or SLC26A3

81. Chloride transport via iodide countertransport (CLI2tex)
   Chloride [extracellular space] + 2 I c [cytosol] → Chloride [cytosol] + 2 I c [extracellular space]
   Genes: SLC26A4

82. Iodide uniport (It)
   I c [extracellular space] ⇌ I c [cytosol]
   Genes: SLC5A8

83. Na+ / iodide cotransport (NAIt)
   I c [extracellular space] + 2 Sodium [extracellular space] ⇌ I c [cytosol] + 2 Sodium [cytosol]
   Genes: SLC5A5

84. Na+-Cl- cotransport (NCCt)
   Chloride [extracellular space] + Sodium [extracellular space] → Chloride [cytosol] + Sodium [cytosol]
   Genes: SLC12A3

85. D-aspartate transport via Na, H symport and K antiport (ASPDt6)
   Asp D c [extracellular space] + H+ [extracellular space] + Potassium [cytosol] + 3 Sodium [extracellular space] → Asp D c [cytosol] + H+ [cytosol] + Potassium [extracellular space] + 3 Sodium [cytosol]
   Genes: SLC1A2 or SLC1A1 or SLC1A6 or SLC1A3 or SLC1A7

86. H+/K+ gastric/non-gastric P-ATPase and ABC ATPase (HKt), EC 3.6.3.10, 3.6.3.12
   ATP [cytosol] + H2O [cytosol] + Potassium [extracellular space] → ADP [cytosol] + H+ [extracellular space] + Potassium [cytosol] + Phosphate [cytosol]
   Genes: ATP4A and ATP4B

87. L-aspartate transport via Na, H symport and K antiport (ASPt6)
   L-Aspartate [extracellular space] + H+ [extracellular space] + Potassium [cytosol] + 3 Sodium [extracellular space] → L-Aspartate [cytosol] + H+ [cytosol] + Potassium [extracellular space] + 3 Sodium [cytosol]
   Genes: SLC1A2 or SLC1A1 or SLC1A6 or SLC1A3 or SLC1A7

88. Na+/Ca2+-K+ exchange (NCKt)
   Calcium [extracellular space] + Potassium [extracellular space] + 4 Sodium [cytosol] ⇌ Calcium [cytosol] + Potassium [cytosol] + 4 Sodium [extracellular space]
   Genes: SLC24A2 or SLC24A1 or SLC24A4 or SLC24A3 or SLC24A4 or SLC24A4

89. CAATPS
   ATP [cytosol] + 2 Calcium [cytosol] + H2O [cytosol] → ADP [cytosol] + 2 Calcium [extracellular space] + H+ [extracellular space] + Phosphate [cytosol]
   Genes: ATP2B1 or ATP2B3 or ATP2B2 or ATP2B4

90. Calcium / sodium antiporter (1:3), reversible (CAt7r)
   Calcium [cytosol] + 3 Sodium [extracellular space] ⇌ Calcium [extracellular space] + 3 Sodium [cytosol]
   Genes: SLC8A3 or SLC8A3 or SLC8A3 or SLC8A3 or SLC8A3 or SLC8A2 or SLC8A1 or SLC8A3

91. Na+/Ca2+-NH4+ exchange (NCNt)
   Calcium [extracellular space] + 4 Sodium [cytosol] + Ammonium [extracellular space] ⇌ Calcium [cytosol] + 4 Sodium [extracellular space] + Ammonium [cytosol]
   Genes: SLC24A1 or SLC24A2

92. Glutamate transport via Na, H symport and K antiport (GLUt6)
   L-Glutamate [extracellular space] + H+ [extracellular space] + Potassium [cytosol] + 3 Sodium [extracellular space] → L-Glutamate [cytosol] + H+ [cytosol] + Potassium [extracellular space] + 3 Sodium [cytosol]
   Genes: SLC1A2 or SLC1A1 or SLC1A6 or SLC1A3 or SLC1A7

93. L-cystine/L-glutamate exchanger (CYSTGLUex)
   L Cystine [extracellular space] + L-Glutamate [cytosol] → L Cystine [cytosol] + L-Glutamate [extracellular space]
   Genes: SLC7A11 and SLC3A2

94. L-glutamate secretion via secretory vesicle (ATP driven) (GLUVESSEC), EC 3.6.3.21
   ATP [cytosol] + L-Glutamate [cytosol] + H2O [cytosol] → ADP [cytosol] + L-Glutamate [extracellular space] + H+ [cytosol] + Phosphate [cytosol]
   Genes: SLC17A8 or SLC17A6 or SLC17A7

95. Na+/K+ exchanging ATPase (NaKt), EC 3.6.3.9
   ATP [cytosol] + H2O [cytosol] + 2 Potassium [extracellular space] + 3 Sodium [cytosol] → ADP [cytosol] + H+ [cytosol] + 2 Potassium [cytosol] + 3 Sodium [extracellular space] + Phosphate [cytosol]
   Genes: (ATP1A4 and ATP1B4) or (ATP1B1 and ATP1A1) or (ATP1B2 and ATP1A1) or (ATP1B1 and ATP1A4) or (ATP1A2 and ATP1B4) or (ATP1B1 and ATP1A3) or (ATP1B3 and ATP1A1) or (ATP1B2 and ATP1A3) or (ATP1B2 and ATP1A2) or (ATP1B4 and ATP1A1) or (ATP1B1 and ATP1A2)

96. Hydroxylated testosterone transport (6HTSTSTERONEte)
   6htststerone c [cytosol] ⇌ 6htststerone c [extracellular space]

97. ABTti
   L Arabinitol [cytosol] → L Arabinitol [extracellular space]

98. Acetoacetate transport via proton symport (ACACt2)
   Acetoacetate [extracellular space] + H+ [extracellular space] ⇌ Acetoacetate [cytosol] + H+ [cytosol]
   Genes: SLC16A1 or SLC16A7

99. Acetaldehyde reversible transport (ACALDt)
   Acetaldehyde [extracellular space] ⇌ Acetaldehyde [cytosol]

100. Acetyl-coa transport (ACCOAgt)
   Acetyl-CoA [cytosol] ⇌ Acetyl-CoA [golgi apparatus]
   Genes: SLC33A1

101. Acetone transport via proton symport (ACETONEt2)
   Acetone [extracellular space] + H+ [extracellular space] ⇌ Acetone [cytosol] + H+ [cytosol]
   Genes: SLC16A3 or SLC16A1 or SLC16A7

102. Blood group intracellular transport (ACGALFUCGALACGALFUC12GAL14ACGLCGALGLUSIDEte)
   Acgalfucgalacgalfuc12gal14acglcgalgluside hs c [extracellular space] ⇌ Acgalfucgalacgalfuc12gal14acglcgalgluside hs c [cytosol]

103. Blood group intracellular transport (ACGALFUCGALACGALFUCGALACGLCGAL14ACGLCGALGLUSIDEte)
   Acgalfucgalacgalfucgalacglcgal14acglcgalgluside hs c [extracellular space] ⇌ Acgalfucgalacgalfucgalacglcgal14acglcgalgluside hs c [cytosol]

104. Acetylcholine secretion via secretory vesicle (ATP driven) (ACHVESSEC)
   3 Ach c [cytosol] + 2 ATP [cytosol] + 2 H2O [cytosol] → 3 Ach c [extracellular space] + 2 ADP [cytosol] + 2 H+ [cytosol] + 2 Phosphate [cytosol]
   Genes: SLC18A3

105. ACN13ACNGALGBSIDEte
   Acn13acngalgbside hs c [cytosol] ⇌ Acn13acngalgbside hs c [extracellular space]

106. ACN23ACNGALGBSIDEte
   Acn23acngalgbside hs c [cytosol] ⇌ Acn23acngalgbside hs c [extracellular space]

107. Blood group intracellular transport (ACNACNGAL14ACGLCGALGLUSIDEte)
   Acnacngal14acglcgalgluside hs c [extracellular space] ⇌ Acnacngal14acglcgalgluside hs c [cytosol]

108. ACNACNGALGBSIDEte
   Acnacngalgbside hs c [cytosol] ⇌ Acnacngalgbside hs c [extracellular space]

109. Blood group intracellular transport (ACNGALACGLCGAL14ACGLCGALGLUSIDEte)
   Acngalacglcgal14acglcgalgluside hs c [extracellular space] ⇌ Acngalacglcgal14acglcgalgluside hs c [cytosol]

110. Acetate reversible transport via proton symport (ACt2r)
   Acetate [extracellular space] + H+ [extracellular space] ⇌ Acetate [cytosol] + H+ [cytosol]

111. Adenine transport via diffusion (ADEt)
   Adenine [extracellular space] ⇌ Adenine [cytosol]
   Genes: SLC29A2

112. Adenosine facilated transport in cytosol (ADNt)
   Adenosine [extracellular space] ⇌ Adenosine [cytosol]
   Genes: SLC29A2 or SLC29A1

113. Adenosine transport (Na/Adn cotransport) (ADNt4)
   Adenosine [extracellular space] + Sodium [extracellular space] → Adenosine [cytosol] + Sodium [cytosol]
   Genes: SLC28A3 or SLC28A1 or SLC28A1 or SLC28A2

114. Adenosine transport (1:2 Na/Adn cotransport) (ADNt5)
   Adenosine [extracellular space] + 2 Sodium [extracellular space] → Adenosine [cytosol] + 2 Sodium [cytosol]
   Genes: SLC28A3

115. ADPribose transport (ADPRIBt)
   ADPribose [extracellular space] → ADPribose [cytosol]
   Genes: CD38

116. Adrenaline secretion via secretory vesicle (ATP driven) (ADRNLPVESSEC)
   3 Adrnl c [cytosol] + 2 ATP [cytosol] + 2 H2O [cytosol] → 2 ADP [cytosol] + 3 Adrnl c [extracellular space] + 2 H+ [cytosol] + 2 Phosphate [cytosol]
   Genes: SLC18A1 or SLC18A2

117. Xenobiotic transport (AFLATOXINte)
   Aflatoxin c [extracellular space] ⇌ Aflatoxin c [cytosol]

118. Glucuronidated compound transport (AHANDROSTANGLCte)
   Ahandrostanglc c [cytosol] + ATP [cytosol] + H2O [cytosol] → ADP [cytosol] + Ahandrostanglc c [extracellular space] + H+ [cytosol] + Phosphate [cytosol]
   Genes: ABCC1

119. AKGt4 3 (AKGt4_3)
   2-Oxoglutarate [extracellular space] + 3 Sodium [extracellular space] ⇌ 2-Oxoglutarate [cytosol] + 3 Sodium [cytosol]
   Genes: SLC13A3 or SLC13A3

120. Aldosterone transport (ALDSTRNte)
   Aldstrn c [cytosol] ⇌ Aldstrn c [extracellular space]

121. Glucuronidated compound transport (ANDRSTRNGLCte)
   Andrstrnglc c [cytosol] + ATP [cytosol] + H2O [cytosol] → ADP [cytosol] + Andrstrnglc c [extracellular space] + H+ [cytosol] + Phosphate [cytosol]
   Genes: ABCC1

122. Androsterone transport (ANDRSTRNte)
   Andrstrn c [extracellular space] ⇌ Andrstrn c [cytosol]

123. Xenobiotic transport (ANTIPYRENEte)
   Antipyrene c [extracellular space] ⇌ Antipyrene c [cytosol]

124. Xenobiotic transport (APNNOXte)
   Apnnox c [extracellular space] ⇌ Apnnox c [cytosol]

125. Xenobiotic transport (APPNNte)
   Appnn c [extracellular space] ⇌ Appnn c [cytosol]

126. Hydroxyprogesterone transport (APRGSTRNte)
   Aprgstrn c [extracellular space] ⇌ Aprgstrn c [cytosol]

127. Aquacob(III)alamin uptake (AQCOBALt)
   Aqcobal c [extracellular space] → Aqcobal c [cytosol]

128. L arabinoase extracellular transport (ARAB_Lt)
   L-Arabinose [extracellular space] ⇌ L-Arabinose [cytosol]

129. L-arginine transport in via sodium symport (ARGt4)
   L-Arginine [extracellular space] + Sodium [extracellular space] → L-Arginine [cytosol] + Sodium [cytosol]
   Genes: SLC6A14

130. ARGtiDF (ARGt5r)
   L-Arginine [extracellular space] → L-Arginine [cytosol]
   Genes: SLC7A2 or SLC7A3 or SLC38A4 or SLC7A1

131. L-ascorbate transport via facilitated diffusion (ASCBt)
   L-Ascorbate [extracellular space] ⇌ L-Ascorbate [cytosol]

132. L-ascorbate transport via proton symport (ASCBt4)
   L-Ascorbate [extracellular space] + Sodium [extracellular space] ⇌ L-Ascorbate [cytosol] + Sodium [cytosol]
   Genes: SLC23A2 or SLC23A2 or SLC23A1 or SLC23A1

133. Alpha-Tocopherol (Vit. E) transport (AVITE1t)
   Avite1 c [extracellular space] → Avite1 c [cytosol]

134. Alpha-tocotrienol (Vit. E) transport (AVITE2t)
   Avite2 c [extracellular space] → Avite2 c [cytosol]

135. B-alanine secretion via secretory vesicle (ATP driven) (BALAVECSEC)
   3 Beta-Alanine [cytosol] + ATP [cytosol] + H2O [cytosol] → ADP [cytosol] + 3 Beta-Alanine [extracellular space] + H+ [cytosol] + Phosphate [cytosol]
   Genes: SLC32A1

136. (R)-3-Hydroxybutanoate transport via H+ symport (BHBt)
   (R)-3-Hydroxybutanoate [extracellular space] + H+ [extracellular space] ⇌ (R)-3-Hydroxybutanoate [cytosol] + H+ [cytosol]

137. Biotin uptake (BTNt2i)
   Biotin [extracellular space] + H+ [extracellular space] ⇌ Biotin [cytosol] + H+ [cytosol]
   Genes: SLC16A1

138. Biotin transport via sodium symport (BTNt3i)
   ATP [cytosol] + Biotin [extracellular space] + H2O [cytosol] + 2 Sodium [extracellular space] → ADP [cytosol] + Biotin [cytosol] + H+ [cytosol] + 2 Sodium [cytosol] + Phosphate [cytosol]
   Genes: SLC5A6

139. Biotin uptake (antiport) (BTNt4i)
   Biotin [extracellular space] + H+ [cytosol] → Biotin [cytosol] + H+ [extracellular space]
   Genes: SLC19A3

140. Butyrate transport via proton symport, reversible (BUTt2r)
   Butyrate (n-C4:0) [extracellular space] + H+ [extracellular space] ⇌ Butyrate (n-C4:0) [cytosol] + H+ [cytosol]
   Genes: SLC16A1

141. Beta-Tocopherol (Vit. E) transport (BVITEt)
   Bvite c [extracellular space] → Bvite c [cytosol]

142. Benzoate transport (diffusion) (BZt)
   Benzoate [extracellular space] ⇌ Benzoate [cytosol]

143. CAMP transport (ATP-dependent) (CAMPt)
   ATP [cytosol] + CAMP [cytosol] + H2O [cytosol] → ADP [cytosol] + CAMP [extracellular space] + H+ [cytosol] + Phosphate [cytosol]
   Genes: ABCC5 or ABCC4 or ABCC5

144. Beta-carotene transport via diffusion (CAROtr)
   Caro c [extracellular space] ⇌ Caro c [cytosol]

145. Xenobiotic transport (CARVEOLte)
   Carveol c [extracellular space] ⇌ Carveol c [cytosol]

146. CCA D3t (CCA_D3t)
   Cca d3 c [cytosol] → Cca d3 c [extracellular space]

147. CGLYt3 2 (CGLYt3_2)
   Cys-Gly [extracellular space] + 2 H+ [extracellular space] → Cys-Gly [cytosol] + 2 H+ [cytosol]
   Genes: SLC15A2

148. CGMP transport (ATP-dependent) (CGMPt)
   3',5'-Cyclic GMP [cytosol] + ATP [cytosol] + H2O [cytosol] → 3',5'-Cyclic GMP [extracellular space] + ADP [cytosol] + H+ [cytosol] + Phosphate [cytosol]
   Genes: ABCC5 or ABCC4 or ABCC5

149. Choline, sodium cotransport (CHOLt4)
   Choline [extracellular space] + Sodium [extracellular space] ⇌ Choline [cytosol] + Sodium [cytosol]
   Genes: SLC5A7

150. Choline uniport (CHOLtu)
   Choline [extracellular space] ⇌ Choline [cytosol]
   Genes: SLC22A5 or SLC22A2 or SLC22A2

151. Cholesterol efflux (ATP depedent) (CHSTEROLt)
   ATP [cytosol] + Chsterol c [cytosol] + H2O [cytosol] → ADP [cytosol] + Chsterol c [extracellular space] + H+ [cytosol] + Phosphate [cytosol]
   Genes: ABCA1